AGORA 1.03 Lactococcus garvieae ATCC 49156: Terpenoid backbone biosynthesis
Organism: Lactococcus garvieae ATCC 49156
12 reactions and 5 genes.

reaction | equation | compartment | EC | gene rule | PMID
DXPS: 1-deoxy-D-xylulose 5-phosphate synthase | Glyceraldehyde 3-phosphate + H+ + pyruvate -> CO2 + 1-deoxy-D-xylulose 5-phosphate | cytosol | 2.2.1.7 | 420889.6.peg.503 | -
DXPRIi: 1-deoxy-D-xylulose reductoisomerase | 1-deoxy-D-xylulose 5-phosphate + H+ + NADPH -> 2-C-methyl-D-erythritol 4-phosphate + NADP+ | cytosol | 1.1.1.267 | - | -
MEPCT: 2-C-methyl-D-erythritol 4-phosphate cytidylyltransferase | 2-C-methyl-D-erythritol 4-phosphate + CTP + H+ -> 4-(cytidine 5-diphospho)-2-C-methyl-D-erythritol + Diphosphate | cytosol | 2.7.7.60 | - | -
CDPMEK: 4-(cytidine 5-diphospho)-2-C-methyl-D-erythritol kinase | 4-(cytidine 5-diphospho)-2-C-methyl-D-erythritol + ATP -> 2-phospho-4-(cytidine 5-diphospho)-2-C-methyl-D-erythritol + ADP + H+ | cytosol | 2.7.1.148 | - | -
MECDPS: 2-C-methyl-D-erythritol 2,4-cyclodiphosphate synthase | 2-phospho-4-(cytidine 5-diphospho)-2-C-methyl-D-erythritol -> 2-C-methyl-D-erythritol 2,4-cyclodiphosphate + CMP | cytosol | 4.6.1.12 | - | -
MECDPDH2: 2C-methyl-D-erythritol 2,4 cyclodiphosphate dehydratase | 2-C-methyl-D-erythritol 2,4-cyclodiphosphate + NADH -> 1-hydroxy-2-methyl-2-(E)-butenyl 4-diphosphate + H2O + NAD+ | cytosol | - | - | -
DMPPS: 1-hydroxy-2-methyl-2-(E)-butenyl 4-diphosphate reductase (dmpp) | 1-hydroxy-2-methyl-2-(E)-butenyl 4-diphosphate + H+ + NADH -> Dimethylallyl diphosphate + H2O + NAD+ | cytosol | 1.17.1.2 | - | -
GGTT: geranylgeranyltranstransferase | 2-trans,6-trans,10-trans-geranylgeranyl diphosphate(3-) + Isopentenyl diphosphate -> all-trans-Pentaprenyl diphosphate + Diphosphate | cytosol | 2.5.1.81 | g.26658.CDS.756 or (g.26658.CDS.630 or g.26658.CDS.1520) or g.26658.CDS.1683 | -
PPTT: trans-pentaprenyltranstransferase | Isopentenyl diphosphate + all-trans-Pentaprenyl diphosphate -> all-trans-Hexaprenyl diphosphate + Diphosphate | cytosol | 2.5.1.- | g.26658.CDS.756 or (g.26658.CDS.1520 or g.26658.CDS.630) or g.26658.CDS.1683 | -
HEXTT: trans-hexaprenyltranstransferase | all-trans-Hexaprenyl diphosphate + Isopentenyl diphosphate -> all-trans-Heptaprenyl diphosphate + Diphosphate | cytosol | 2.5.1.- | g.26658.CDS.756 or (g.26658.CDS.1683 and (g.26658.CDS.630 or g.26658.CDS.1520)) | -
HETT: all-trans-Heptaprenyltransferase | all-trans-Heptaprenyl diphosphate + Isopentenyl diphosphate -> all-trans-Octaprenyl diphosphate + Diphosphate | cytosol | - | g.26658.CDS.756 | -
PREN: prenyl transferase | Farnesyl diphosphate + 4 Isopentenyl diphosphate -> all-trans-Heptaprenyl diphosphate + 4 Diphosphate | cytosol | - | - | -

Genes: 420889.6.peg.503, g.26658.CDS.756, g.26658.CDS.630, g.26658.CDS.1520, g.26658.CDS.1683